Lysine degradation in an organism or community that the file does not name
Subsystem of model_bp1 (SystemsBioinformatics/pub-data), a genome-scale metabolic model of an organism or community that the file does not name. It holds 11 reactions and 39 genes.

1. R01975 ((S)-3-Hydroxybutanoyl-CoA+NAD+<=>Acetoacetyl-CoA+NADH+H+)
   NAD+ + (S)-3-Hydroxybutanoyl-CoA ⇌ H+ + NADH + Acetoacetyl-CoA  (C 00001)
   Genes: BP1917

2. R00238 (2Acetyl-CoA<=>CoA+Acetoacetyl-CoA)
   2 Acetyl-CoA ⇌ CoA + Acetoacetyl-CoA  (C 00001)
   Genes: BP2059 or BP0332 or BP0422 or BP0447 or BP2099

3. R03283 (4-Trimethylammoniobutanal+NAD++H2O<=>4-Trimethylammoniobutanoate+NADH+H+)
   4-Trimethylammoniobutanal + NAD+ + H2O ⇌ 4-Trimethylammoniobutanoate + H+ + NADH  (C 00001)
   Genes: BP2157 or BP0360

4. R02851 (D-Lysine+2-Oxoacid<=>6-Amino-2-oxohexanoate+D-Aminoacid)
   2-Oxo acid + D-Lysine ⇌ D-Amino acid + 6-Amino-2-oxohexanoate  (C 00001)
   Genes: BP0103 or BP0769

5. R03026 ((S)-3-Hydroxybutanoyl-CoA<=>Crotonoyl-CoA+H2O)
   (S)-3-Hydroxybutanoyl-CoA ⇌ Crotonoyl-CoA + H2O  (C 00001)
   Genes: BP0627 or BP0309 or BP0029 or BP1782 or BP1808 or BP3219 or BP3277 or BP0662 or BP0669 or BP0145 or BP1536 or BP2677 or BP3844 or BP3305 or BP1781 or BP0534 or BP2093 or BP0635 or BP3304 or BP2550 or BP0417 or BP3317 or BP3198

6. R00715 (N6-(L-1,3-Dicarboxypropyl)-L-lysine+NAD++H2O<=>L-Lysine+2-Oxoglutarate+NADH+H+)
   N6-(L-1,3-Dicarboxypropyl)-L-lysine + NAD+ + H2O ⇌ L-Lysine + H+ + NADH + 2-Oxoglutarate  (C 00001)
   Genes: BP0732 or BP3682

7. R00448 (L-Lysine+Oxygen+NADPH+H+<=>N6-Hydroxy-L-lysine+NADP++H2O)
   L-Lysine + NADPH + Oxygen + H+ ⇌ NADP+ + H2O + N6-Hydroxy-L-lysine  (C 00001)
   Genes: BP2456

8. R01939 (L-2-Aminoadipate+2-Oxoglutarate<=>2-Oxoadipate+L-Glutamate)
   2-Oxoglutarate + L-2-Aminoadipate ⇌ 2-Oxoadipate + L-Glutamate  (C 00001)
   Genes: BP0412 or BP3156

9. R03875 (Proteinlysine+S-Adenosyl-L-methionine<=>ProteinN6-methyl-L-lysine+S-Adenosyl-L-homocysteine)
   S-Adenosyl-L-methionine + Protein lysine ⇌ S-Adenosyl-L-homocysteine + Protein N6-methyl-L-lysine  (C 00001)
   Genes: BP0470

10. R04867 (S-Adenosyl-L-methionine+ProteinN6,N6-dimethyl-L-lysine<=>S-Adenosyl-L-homocysteine+ProteinN6,N6,N6-trimethyl-L-lysine)
   S-Adenosyl-L-methionine + Protein N6,N6-dimethyl-L-lysine ⇌ S-Adenosyl-L-homocysteine + Protein N6,N6,N6-trimethyl-L-lysine  (C 00001)
   Genes: BP0470

11. R04866 (S-Adenosyl-L-methionine+ProteinN6-methyl-L-lysine<=>S-Adenosyl-L-homocysteine+ProteinN6,N6-dimethyl-L-lysine)
   S-Adenosyl-L-methionine + Protein N6-methyl-L-lysine ⇌ S-Adenosyl-L-homocysteine + Protein N6,N6-dimethyl-L-lysine  (C 00001)
   Genes: BP0470